One subsystem of Brevundimonas-naejangsanensis (paromita98/RECONSTRUCTION-OF-GENOME-SCALE-METABOLIC-MODEL), a genome-scale metabolic model of Brevundimonas naejangsanensis: 5 reactions and 5 genes.

- H2O + 2 ATP + H2CO3 + L-Glutamine => Phosphate + 2 H+ + 2 ADP + Carbamoylphosphate + L-Glutamate in the cytosol. hydrogen-carbonate:L-glutamine amido-ligase (ADP-forming, carbamate-phosphorylating) (EC 6.3.5.5, 2.7.2.9), encoded by NZ_CP032707_1_1582541_1579290 and NZ_CP032707_1_1585996_1587114.
- 2-Oxoglutarate + N2-Succinyl-L-ornithine <=> L-Glutamate + N-Succinyl-L-glutamate 5-semialdehyde in the cytosol. N2-succinyl-L-ornithine:2-oxoglutarate 5-aminotransferase (EC 2.6.1.81), encoded by NZ_CP032707_1_861577_860414.
- ATP + L-Aspartate + Citrulline => PPi + 2 H+ + AMP + L-Argininosuccinate in the cytosol. L-Citrulline:L-aspartate ligase (AMP-forming) (EC 6.3.4.5), encoded by NZ_CP032707_1_1149518_1148304.
- L-Argininosuccinate <=> Fumarate + L-Arginine in the cytosol. 2-(Nomega-L-arginino)succinate arginine-lyase (fumarate-forming) (EC 4.3.2.1), encoded by NZ_CP032707_1_1429315_1427930.
- NH3 + 2 ATP + H2CO3 => Phosphate + 2 H+ + 2 ADP + Carbamoylphosphate in the cytosol. rxn07456 (EC 6.3.5.5, 2.7.2.9), encoded by NZ_CP032707_1_1582541_1579290 and NZ_CP032707_1_1585996_1587114.

Genes: NZ_CP032707_1_1582541_1579290, NZ_CP032707_1_1585996_1587114, NZ_CP032707_1_1429315_1427930, NZ_CP032707_1_1149518_1148304, NZ_CP032707_1_861577_860414

Subsystem: ARGSYN-SUCC-PWY